Pathway: Biosynthesis of secondary metabolites - Shewanella sediminis (part 2 of 3)
KEGG pathway sse01110
Organism: Shewanella sediminis (Prokaryotes > Bacteria > other Gammaproteobacteria > Shewanella)
Genes are placed on KEGG's reference pathway by orthology. The organism may not use every step.

[Cysteine biosynthesis, serine => cysteine (module M00021, complete in this genome)]
1) L-Serine <=> O-Acetyl-L-serine. L-Serine + Acetyl-CoA <=> O-Acetyl-L-serine + CoA (R00586, EC 2.3.1.30). Catalysed by serine O-acetyltransferase: Ssed_2873, Ssed_4170.
2) O-Acetyl-L-serine + Hydrogen sulfide <=> L-Cysteine. O-Acetyl-L-serine + Hydrogen sulfide <=> L-Cysteine + Acetate (R00897, EC 2.5.1.47). Catalysed by cysteine synthase: Ssed_0676, Ssed_1721, Ssed_2050.

[C5 isoprenoid biosynthesis, non-mevalonate pathway (module M00096, partly present)]
1) D-Glyceraldehyde 3-phosphate + Pyruvate <=> 1-Deoxy-D-xylulose 5-phosphate. Pyruvate + D-Glyceraldehyde 3-phosphate <=> 1-Deoxy-D-xylulose 5-phosphate + CO2 (R05636, EC 2.2.1.7). Catalysed by 1-deoxy-D-xylulose-5-phosphate synthase: Ssed_3329.
2) 1-Deoxy-D-xylulose 5-phosphate <=> 2-C-Methyl-D-erythritol 4-phosphate. 2-C-Methyl-D-erythritol 4-phosphate + NADP+ <=> 1-Deoxy-D-xylulose 5-phosphate + NADPH + H+ (R05688, EC 1.1.1.267). Catalysed by 1-deoxy-D-xylulose-5-phosphate reductoisomerase: Ssed_3155.
3) 2-C-Methyl-D-erythritol 4-phosphate <=> 4-(Cytidine 5'-diphospho)-2-C-methyl-D-erythritol. 2-C-Methyl-D-erythritol 4-phosphate + CTP <=> 4-(Cytidine 5'-diphospho)-2-C-methyl-D-erythritol + Diphosphate (R05633, EC 2.7.7.60). Catalysed by 2-C-methyl-D-erythritol 4-phosphate cytidylyltransferase: Ssed_1292.
4) 4-(Cytidine 5'-diphospho)-2-C-methyl-D-erythritol <=> 2-Phospho-4-(cytidine 5'-diphospho)-2-C-methyl-D-erythritol. 4-(Cytidine 5'-diphospho)-2-C-methyl-D-erythritol + ATP <=> 2-Phospho-4-(cytidine 5'-diphospho)-2-C-methyl-D-erythritol + ADP (R05634, EC 2.7.1.148). Catalysed by 4-diphosphocytidyl-2-C-methyl-D-erythritol kinase: Ssed_3462.
5) 2-Phospho-4-(cytidine 5'-diphospho)-2-C-methyl-D-erythritol <=> 2-C-Methyl-D-erythritol 2,4-cyclodiphosphate. 2-Phospho-4-(cytidine 5'-diphospho)-2-C-methyl-D-erythritol <=> 2-C-Methyl-D-erythritol 2,4-cyclodiphosphate + CMP (R05637, EC 4.6.1.12). Catalysed by 2-C-methyl-D-erythritol 2,4-cyclodiphosphate synthase: Ssed_1293.
6) 2-C-Methyl-D-erythritol 2,4-cyclodiphosphate <=> 1-Hydroxy-2-methyl-2-butenyl 4-diphosphate. 2-C-Methyl-D-erythritol 2,4-cyclodiphosphate + 2 Reduced ferredoxin <=> 1-Hydroxy-2-methyl-2-butenyl 4-diphosphate + H2O + 2 Oxidized ferredoxin (R08689, EC 1.17.7.1). Catalysed by (E)-4-hydroxy-3-methylbut-2-enyl-diphosphate synthase: Ssed_1432. Alternatively: 1-Hydroxy-2-methyl-2-butenyl 4-diphosphate + H2O + Oxidized flavodoxin <=> 2-C-Methyl-D-erythritol 2,4-cyclodiphosphate + Reduced flavodoxin (R10859, EC 1.17.7.3). Catalysed by (E)-4-hydroxy-3-methylbut-2-enyl-diphosphate synthase: Ssed_1432.
7) 1-Hydroxy-2-methyl-2-butenyl 4-diphosphate <=> Isopentenyl diphosphate. 1-Hydroxy-2-methyl-2-butenyl 4-diphosphate + 2 Reduced ferredoxin + 2 H+ <=> Isopentenyl diphosphate + 2 Oxidized ferredoxin + H2O (R05884, EC 1.17.7.4). Catalysed by 4-hydroxy-3-methylbut-2-en-1-yl diphosphate reductase: Ssed_1197.
8) Isopentenyl diphosphate <=> Dimethylallyl diphosphate. Reaction R01123. No gene is listed for this step.

[Lysine biosynthesis, DAP aminotransferase pathway, aspartate => lysine (module M00527, partly present)]
1) L-Aspartate <=> 4-Phospho-L-aspartate. Reaction R00480 (Ssed_0817, Ssed_1175, Ssed_4040), as in step 1 of module M00018.
2) 4-Phospho-L-aspartate <=> L-Aspartate 4-semialdehyde. Reaction R02291 (Ssed_1650), as in step 2 of module M00018.
3) L-Aspartate 4-semialdehyde <=> (2S,4S)-4-Hydroxy-2,3,4,5-tetrahydrodipicolinate. L-Aspartate 4-semialdehyde + Pyruvate <=> (2S,4S)-4-Hydroxy-2,3,4,5-tetrahydrodipicolinate + H2O (R10147, EC 4.3.3.7). Catalysed by 4-hydroxy-tetrahydrodipicolinate synthase: Ssed_2430.
4) (2S,4S)-4-Hydroxy-2,3,4,5-tetrahydrodipicolinate <=> 2,3,4,5-Tetrahydrodipicolinate. 2,3,4,5-Tetrahydrodipicolinate + NAD+ + H2O <=> (2S,4S)-4-Hydroxy-2,3,4,5-tetrahydrodipicolinate + NADH + H+ (R04198, EC 1.17.1.8). Catalysed by 4-hydroxy-tetrahydrodipicolinate reductase: Ssed_3405. Alternatively: 2,3,4,5-Tetrahydrodipicolinate + NADP+ + H2O <=> (2S,4S)-4-Hydroxy-2,3,4,5-tetrahydrodipicolinate + NADPH + H+ (R04199, EC 1.17.1.8). Catalysed by 4-hydroxy-tetrahydrodipicolinate reductase: Ssed_3405.
5) 2,3,4,5-Tetrahydrodipicolinate <=> LL-2,6-Diaminoheptanedioate. Reaction R07613. No gene is listed for this step.
6) LL-2,6-Diaminoheptanedioate <=> meso-2,6-Diaminoheptanedioate (R02735, EC 5.1.1.7). Catalysed by diaminopimelate epimerase: Ssed_4129.
7) meso-2,6-Diaminoheptanedioate <=> L-Lysine. meso-2,6-Diaminoheptanedioate <=> L-Lysine + CO2 (R00451, EC 4.1.1.20). Catalysed by diaminopimelate decarboxylase: Ssed_4130.

[Photorespiration (module M00532, partly present)]
1) D-Ribulose 1,5-bisphosphate <=> 2-Phosphoglycolate + 3-Phospho-D-glycerate. Reaction R03140. No gene is listed for this step.
2) 2-Phosphoglycolate <=> Glycolate. 2-Phosphoglycolate + H2O <=> Glycolate + Orthophosphate (R01334, EC 3.1.3.18). Catalysed by phosphoglycolate phosphatase: Ssed_2632, Ssed_4258.
3) Glycolate + Oxygen <=> Glyoxylate + Hydrogen peroxide. Reaction R00475. No gene is listed for this step.
4) Hydrogen peroxide <=> Oxygen. 2 Hydrogen peroxide <=> Oxygen + 2 H2O (R00009, EC 1.11.1.6). Catalysed by catalase: Ssed_3251, Ssed_3940.
5) From the product of step 3: Glyoxylate + L-Glutamate <=> 2-Oxoglutarate + Glycine. Glycine + 2-Oxoglutarate <=> Glyoxylate + L-Glutamate (R00372, EC 2.6.1.44). Catalysed by alanine-glyoxylate transaminase / serine-glyoxylate transaminase / serine-pyruvate transaminase: Ssed_4160.
  Alternative to step 5: Glyoxylate => Glycine. L-Alanine + Glyoxylate <=> Pyruvate + Glycine (R00369, EC 2.6.1.44). Catalysed by alanine-glyoxylate transaminase / serine-glyoxylate transaminase / serine-pyruvate transaminase: Ssed_4160.
6) Glycine <=> L-Serine. 5,10-Methylenetetrahydrofolate + Glycine + H2O <=> Tetrahydrofolate + L-Serine (R00945, EC 2.1.2.1). Catalysed by glycine hydroxymethyltransferase: Ssed_1271.
7) L-Serine + Glyoxylate <=> Hydroxypyruvate + Glycine (R00588, EC 2.6.1.45). Catalysed by alanine-glyoxylate transaminase / serine-glyoxylate transaminase / serine-pyruvate transaminase: Ssed_4160.
8) Hydroxypyruvate <=> D-Glycerate. D-Glycerate + NAD+ <=> Hydroxypyruvate + NADH + H+ (R01388, EC 1.1.1.29). Catalysed by glycerate dehydrogenase: Ssed_0972.
9) D-Glycerate <=> 3-Phospho-D-glycerate. Reaction R01514. No gene is listed for this step.
10) From the product of step 7: Glycine <=> Ammonia. Glycine + Tetrahydrofolate + NAD+ <=> 5,10-Methylenetetrahydrofolate + Ammonia + CO2 + NADH + H+ (R01221, EC 1.4.1.27). Catalysed by glycine cleavage system P protein (glycine dehydrogenase): Ssed_3673; dihydrolipoyl dehydrogenase: Ssed_0433; glycine cleavage system T protein (aminomethyltransferase): Ssed_3675; glycine cleavage system H protein: Ssed_3674.

[Siroheme biosynthesis, glutamyl-tRNA => siroheme (module M00846, partly present)]
1) L-Glutamyl-tRNA(Glu) <=> (S)-4-Amino-5-oxopentanoate. Reaction R04109 (Ssed_3460), as in step 2 of module M00121.
2) (S)-4-Amino-5-oxopentanoate <=> 5-Aminolevulinate. Reaction R02272 (Ssed_1088, Ssed_3645, Ssed_3708), as in step 3 of module M00121.
3) 5-Aminolevulinate <=> Porphobilinogen. Reaction R00036 (Ssed_4105), as in step 4 of module M00121.
4) Porphobilinogen <=> Hydroxymethylbilane. Reaction R00084 (Ssed_4133), as in step 5 of module M00121.
5) Hydroxymethylbilane <=> Uroporphyrinogen III. Reaction R03165 (Ssed_4134), as in step 6 of module M00121.
6) Uroporphyrinogen III <=> Precorrin 2. 2 S-Adenosyl-L-methionine + Uroporphyrinogen III <=> 2 S-Adenosyl-L-homocysteine + Precorrin 2 (R03194, EC 2.1.1.107). Catalysed by uroporphyrin-III C-methyltransferase: Ssed_2088, Ssed_2768, Ssed_3797; uroporphyrin-III C-methyltransferase: Ssed_4135.
7) Precorrin 2 <=> Sirohydrochlorin. Precorrin 2 + NAD+ <=> Sirohydrochlorin + NADH + H+ (R03947, EC 1.3.1.76). Catalysed by precorrin-2 dehydrogenase: Ssed_2886.
8) Sirohydrochlorin <=> Siroheme. Reaction R02864. No gene is listed for this step.

[Pantothenate biosynthesis, valine/L-aspartate => pantothenate (module M00119, partly present)]
1) L-Valine <=> 3-Methyl-2-oxobutanoic acid. Reaction R01214 (Ssed_4163, Ssed_4176), as in step 5 of module M00019.
2) 3-Methyl-2-oxobutanoic acid <=> 2-Dehydropantoate. 5,10-Methylenetetrahydrofolate + 3-Methyl-2-oxobutanoic acid + H2O <=> Tetrahydrofolate + 2-Dehydropantoate (R01226, EC 2.1.2.11). Catalysed by 3-methyl-2-oxobutanoate hydroxymethyltransferase: Ssed_3903.
3) 2-Dehydropantoate <=> (R)-Pantoate. (R)-Pantoate + NADP+ <=> 2-Dehydropantoate + NADPH + H+ (R02472, EC 1.1.1.169). Catalysed by 2-dehydropantoate 2-reductase: Ssed_3445.
4) New starting compound: L-Aspartate <=> beta-Alanine. L-Aspartate <=> beta-Alanine + CO2 (R00489, EC 4.1.1.11). Catalysed by aspartate 1-decarboxylase: Ssed_2780.
5) (R)-Pantoate + beta-Alanine <=> Pantothenate. ATP + (R)-Pantoate + beta-Alanine <=> AMP + Diphosphate + Pantothenate (R02473, EC 6.3.2.1). Catalysed by pantoate--beta-alanine ligase: Ssed_3904.

[Ornithine-ammonia cycle (module M00978, partly present)]
1) Ammonia <=> L-Glutamine. ATP + L-Glutamate + Ammonia <=> ADP + Orthophosphate + L-Glutamine (R00253, EC 6.3.1.2). Catalysed by glutamine synthetase: Ssed_0292, Ssed_1060, Ssed_2532.
2) L-Glutamine <=> Carbamoyl phosphate. 2 ATP + L-Glutamine + HCO3- + H2O <=> 2 ADP + Orthophosphate + L-Glutamate + Carbamoyl phosphate (R00575, EC 6.3.5.5). Catalysed by carbamoyl-phosphate synthase large subunit: Ssed_3403; carbamoyl-phosphate synthase small subunit: Ssed_3404.
3) Carbamoyl phosphate <=> L-Citrulline. Carbamoyl phosphate + L-Ornithine <=> Orthophosphate + L-Citrulline (R01398, EC 2.1.3.3). Catalysed by ornithine carbamoyltransferase: Ssed_4274.
4) L-Citrulline <=> N-(L-Arginino)succinate. ATP + L-Citrulline + L-Aspartate <=> AMP + Diphosphate + N-(L-Arginino)succinate (R01954, EC 6.3.4.5). Catalysed by argininosuccinate synthase: Ssed_4273.
5) N-(L-Arginino)succinate <=> L-Arginine. Reaction R01086. No gene is listed for this step.
6) L-Arginine <=> CO2 + Ammonia. Reaction R13308. No gene is listed for this step.

[C10-C20 isoprenoid biosynthesis, bacteria (module M00364, partly present)]
1) Dimethylallyl diphosphate + Isopentenyl diphosphate <=> Geranyl diphosphate. Dimethylallyl diphosphate + Isopentenyl diphosphate <=> Diphosphate + Geranyl diphosphate (R01658, EC 2.5.1.1). Catalysed by farnesyl diphosphate synthase: Ssed_3328.
2) Geranyl diphosphate + Isopentenyl diphosphate <=> trans,trans-Farnesyl diphosphate. Geranyl diphosphate + Isopentenyl diphosphate <=> Diphosphate + trans,trans-Farnesyl diphosphate (R02003, EC 2.5.1.10). Catalysed by farnesyl diphosphate synthase: Ssed_3328.
3) trans,trans-Farnesyl diphosphate + Isopentenyl diphosphate <=> Geranylgeranyl diphosphate. Reaction R02061. No gene is listed for this step.

[Further reactions]
  7,9,12-Octaketide intermediate 3 <=> Octaketide bicyclic intermediate. 7,9,12-Octaketide intermediate 3 <=> Octaketide bicyclic intermediate + H2O (R09305, EC 4.-.-.-). Catalysed by cyclase: Ssed_2823.
  3-Oxo-OPC8-CoA <=> OPC6-CoA. OPC6-CoA + Acetyl-CoA <=> CoA + 3-Oxo-OPC8-CoA (R07891, EC 2.3.1.16). Catalysed by acetyl-CoA acyltransferase: Ssed_0022, Ssed_1628.
  3-Oxo-OPC6-CoA <=> OPC4-CoA. OPC4-CoA + Acetyl-CoA <=> CoA + 3-Oxo-OPC6-CoA (R07895, EC 2.3.1.16). Catalysed by acetyl-CoA acyltransferase: Ssed_0022, Ssed_1628.
  3-Oxo-OPC4-CoA <=> (+)-7-Isojasmonic acid CoA. (+)-7-Isojasmonic acid CoA + Acetyl-CoA <=> CoA + 3-Oxo-OPC4-CoA (R07899, EC 2.3.1.16). Catalysed by acetyl-CoA acyltransferase: Ssed_0022, Ssed_1628.
  Acetyl-CoA <=> Acetoacetyl-CoA. 2 Acetyl-CoA <=> CoA + Acetoacetyl-CoA (R00238, EC 2.3.1.16, 2.3.1.9). Catalysed by acetyl-CoA C-acetyltransferase: Ssed_1473, Ssed_3533; acetyl-CoA acyltransferase: Ssed_0022, Ssed_1628.
  trans-Anhydromevalonate 5-phosphate <=> Isopentenyl phosphate. trans-Anhydromevalonate 5-phosphate <=> Isopentenyl phosphate + CO2 (R12895, EC 4.1.1.126). Catalysed by flavin prenyltransferase: Ssed_3911.
  (+)-Pinoresinol <=> Lariciresinol. Lariciresinol + NADP+ <=> (+)-Pinoresinol + NADPH + H+ (R10225, EC 1.23.1.1). Catalysed by pinoresinol/lariciresinol reductase: Ssed_3603.
  Lariciresinol <=> Secoisolariciresinol. Secoisolariciresinol + NADP+ <=> Lariciresinol + NADPH + H+ (R10226, EC 1.23.1.2). Catalysed by pinoresinol/lariciresinol reductase: Ssed_3603.
  D-Mannose 6-phosphate <=> D-Mannose 1-phosphate (R01818, EC 5.4.2.8). Catalysed by phosphomannomutase: Ssed_1517.
  Anthraniloyl-CoA <=> 2-Methylquinolin-4-ol. Anthraniloyl-CoA + 2 Malonyl-CoA <=> 2-Methylquinolin-4-ol + 3 CO2 + 3 CoA (R12049, EC 2.3.1.-). Catalysed by acyl carrier protein: Ssed_0324, Ssed_0325, Ssed_2178, Ssed_2461, Ssed_2623.
  Indoleglycerol phosphate <=> Indole. Indoleglycerol phosphate <=> Indole + D-Glyceraldehyde 3-phosphate (R02340, EC 4.2.1.20). Catalysed by tryptophan synthase alpha chain: Ssed_1681; tryptophan synthase beta chain: Ssed_1682, Ssed_3216.
  L-Methionine <=> S-Adenosyl-L-methionine. Orthophosphate + Diphosphate + S-Adenosyl-L-methionine <=> ATP + L-Methionine + H2O (R00177, EC 2.5.1.6). Catalysed by S-adenosylmethionine synthetase: Ssed_0873.
  L-Tryptophan <=> 7-Chloro-L-tryptophan. L-Tryptophan + FADH2 + Cl- + Oxygen + H+ <=> 7-Chloro-L-tryptophan + FAD + 2 H2O (R09570, EC 1.14.19.9). Catalysed by tryptophan 7-halogenase: Ssed_1209.
  Prephenate <=> L-Arogenate. Oxaloacetate + L-Arogenate <=> L-Aspartate + Prephenate (R01731, EC 2.6.1.57). Catalysed by aromatic-amino-acid transaminase: Ssed_2225.
  L-Arogenate <=> L-Phenylalanine. L-Arogenate <=> L-Phenylalanine + H2O + CO2 (R00691, EC 4.2.1.51). Catalysed by chorismate mutase / prephenate dehydratase: Ssed_1168.
  L-Glutamate + L-Cysteine => gamma-L-Glutamyl-L-cysteine. ATP + L-Glutamate + L-Cysteine <=> ADP + Orthophosphate + gamma-L-Glutamyl-L-cysteine (R00894, EC 6.3.2.2). Catalysed by glutamate---cysteine ligase: Ssed_1329.
  trans,trans-Farnesyl diphosphate <=> di-trans,poly-cis-Undecaprenyl diphosphate. trans,trans-Farnesyl diphosphate + 8 Isopentenyl diphosphate <=> di-trans,poly-cis-Undecaprenyl diphosphate + 8 Diphosphate (R06447, EC 2.5.1.31). Catalysed by undecaprenyl diphosphate synthase: Ssed_3157.
  trans,trans-Farnesyl diphosphate <=> all-trans-Octaprenyl diphosphate. trans,trans-Farnesyl diphosphate + 5 Isopentenyl diphosphate <=> all-trans-Octaprenyl diphosphate + 5 Diphosphate (R09248, EC 2.5.1.90). Catalysed by octaprenyl-diphosphate synthase: Ssed_0953.
  Acyl-carrier protein + Malonyl-CoA <=> Malonyl-[acyl-carrier protein]. Malonyl-CoA + Acyl-carrier protein <=> CoA + Malonyl-[acyl-carrier protein] (R01626, EC 2.3.1.39). Catalysed by [acyl-carrier-protein] S-malonyltransferase: Ssed_2625.
  Acetyl-CoA <=> Malonyl-CoA. ATP + Acetyl-CoA + HCO3- <=> ADP + Orthophosphate + Malonyl-CoA (R00742, EC 6.4.1.2). Catalysed by acetyl-CoA carboxylase, biotin carboxylase subunit: Ssed_4090; acetyl-CoA carboxylase biotin carboxyl carrier protein: Ssed_4089.
  Acetate <=> Acetyl-CoA. ATP + Acetate + CoA <=> AMP + Diphosphate + Acetyl-CoA (R00235, EC 6.2.1.1). Catalysed by acetyl-CoA synthetase: Ssed_1863, Ssed_2174.
  Propanoyl-CoA + Acetyl-CoA <=> 2-Methylacetoacetyl-CoA. Propanoyl-CoA + Acetyl-CoA <=> CoA + 2-Methylacetoacetyl-CoA (R00927, EC 2.3.1.16). Catalysed by acetyl-CoA acyltransferase: Ssed_0022, Ssed_1628.
  Acetaldehyde <=> Acetate. Acetaldehyde + NADP+ + H2O <=> Acetate + NADPH + H+ (R00711, EC 1.2.1.-). Catalysed by aldehyde dehydrogenase: Ssed_0269.
  Malonyl-CoA <=> Dodecanoyl-[acyl-carrier protein]. Malonyl-CoA + Acetyl-CoA <=> Dodecanoyl-[acyl-carrier protein] (R11671). Catalysed by 3-oxoacyl-[acyl-carrier protein] reductase: Ssed_0311, Ssed_1479, Ssed_2624, Ssed_3534; [acyl-carrier-protein] S-malonyltransferase: Ssed_2625.
  L-Aspartate <=> Oxaloacetate. L-Aspartate + 2-Oxoglutarate <=> Oxaloacetate + L-Glutamate (R00355, EC 2.6.1.1). Catalysed by aspartate aminotransferase: Ssed_2301.
  Oxaloacetate <=> Phosphoenolpyruvate. ATP + Oxaloacetate <=> ADP + Phosphoenolpyruvate + CO2 (R00341, EC 4.1.1.49). Catalysed by phosphoenolpyruvate carboxykinase (ATP): Ssed_4362.
  Glycerone phosphate <=> sn-Glycerol 1-phosphate. sn-Glycerol 1-phosphate + NAD+ <=> Glycerone phosphate + NADH + H+ (R05679, EC 1.1.1.261). Catalysed by glycerol-1-phosphate dehydrogenase [NAD(P)+]: Ssed_0112.
  Glycerone phosphate <=> sn-Glycerol 1-phosphate. sn-Glycerol 1-phosphate + NADP+ <=> Glycerone phosphate + NADPH + H+ (R05680, EC 1.1.1.261). Catalysed by glycerol-1-phosphate dehydrogenase [NAD(P)+]: Ssed_0112.
  Pyruvate <=> Phosphoenolpyruvate. ATP + Pyruvate + H2O <=> AMP + Phosphoenolpyruvate + Orthophosphate (R00199, EC 2.7.9.2). Catalysed by pyruvate, water dikinase: Ssed_1871.
  Pyruvate <=> Phosphoenolpyruvate. ATP + Pyruvate <=> ADP + Phosphoenolpyruvate (R00200, EC 2.7.1.40). Catalysed by pyruvate kinase: Ssed_2068.
  Pyruvate <=> Acetyl-CoA. Pyruvate + CoA + NAD+ <=> Acetyl-CoA + CO2 + NADH + H+ (R00209, EC 1.2.1.104). Catalysed by pyruvate dehydrogenase E1 component subunit alpha: Ssed_2175; pyruvate dehydrogenase E1 component subunit beta: Ssed_2176; pyruvate dehydrogenase E1 component: Ssed_0431; dihydrolipoyl dehydrogenase: Ssed_0433; pyruvate dehydrogenase E2 component (dihydrolipoyllysine-residue acetyltransferase): Ssed_0432, Ssed_2177.
  Pyruvate <=> Acetyl-CoA. 2 Reduced ferredoxin + Acetyl-CoA + CO2 + 2 H+ <=> 2 Oxidized ferredoxin + Pyruvate + CoA (R01196, EC 1.2.7.1, 1.2.7.11). Catalysed by 2-oxoglutarate/2-oxoacid ferredoxin oxidoreductase subunit alpha: Ssed_1068; 2-oxoglutarate/2-oxoacid ferredoxin oxidoreductase subunit beta: Ssed_1069; pyruvate-ferredoxin/flavodoxin oxidoreductase: Ssed_2273.
  4-Coumarate <=> 4-Hydroxystyrene. 4-Coumarate <=> 4-Hydroxystyrene + CO2 (R02952, EC 4.1.1.102). Catalysed by flavin prenyltransferase: Ssed_3911.
  L-Tyrosine <=> 3-(4-Hydroxyphenyl)pyruvate. L-Tyrosine + 2-Oxoglutarate <=> 3-(4-Hydroxyphenyl)pyruvate + L-Glutamate (R00734, EC 2.6.1.1, 2.6.1.57, 2.6.1.9). Catalysed by aspartate aminotransferase: Ssed_2301; histidinol-phosphate aminotransferase: Ssed_2543; aromatic-amino-acid transaminase: Ssed_2225.
  Dimethylallyl diphosphate <=> tRNA containing 6-isopentenyladenosine. Dimethylallyl diphosphate + tRNA adenine <=> Diphosphate + tRNA containing 6-isopentenyladenosine (R01122, EC 2.5.1.75). Catalysed by tRNA dimethylallyltransferase: Ssed_0796, Ssed_3611.
  Dimethylallyl diphosphate <=> 1-Hydroxy-2-methyl-2-butenyl 4-diphosphate. Dimethylallyl diphosphate + 2 Oxidized ferredoxin + H2O <=> 1-Hydroxy-2-methyl-2-butenyl 4-diphosphate + 2 Reduced ferredoxin + 2 H+ (R08210, EC 1.17.7.4). Catalysed by 4-hydroxy-3-methylbut-2-en-1-yl diphosphate reductase: Ssed_1197.
  L-Valine <=> 3-Methyl-2-oxobutanoic acid. L-Valine + Pyruvate <=> 3-Methyl-2-oxobutanoic acid + L-Alanine (R01215, EC 2.6.1.66). Catalysed by valine--pyruvate aminotransferase: Ssed_1586; alanine-synthesizing transaminase: Ssed_2340.
  L-Valine <=> 3-Methyl-2-oxobutanoic acid. L-Valine + H2O + NAD+ <=> 3-Methyl-2-oxobutanoic acid + Ammonia + NADH + H+ (R01434, EC 1.4.1.9). Catalysed by leucine dehydrogenase: Ssed_1877.
  L-Isoleucine <=> (S)-3-Methyl-2-oxopentanoic acid. L-Isoleucine + NAD+ + H2O <=> (S)-3-Methyl-2-oxopentanoic acid + Ammonia + NADH + H+ (R02196, EC 1.4.1.9). Catalysed by leucine dehydrogenase: Ssed_1877.
  2-Oxoglutarate <=> Succinyl-CoA. 2 Reduced ferredoxin + Succinyl-CoA + CO2 + 2 H+ <=> 2 Oxidized ferredoxin + 2-Oxoglutarate + CoA (R01197, EC 1.2.7.11, 1.2.7.3). Catalysed by 2-oxoglutarate/2-oxoacid ferredoxin oxidoreductase subunit alpha: Ssed_1068; 2-oxoglutarate/2-oxoacid ferredoxin oxidoreductase subunit beta: Ssed_1069.
  2-Oxoglutarate <=> Succinyl-CoA. 2-Oxoglutarate + CoA + NAD+ <=> Succinyl-CoA + CO2 + NADH + H+ (R08549, EC 1.2.1.105). Catalysed by 2-oxoglutarate dehydrogenase E1 component: Ssed_2814; dihydrolipoyl dehydrogenase: Ssed_0433; 2-oxoglutarate dehydrogenase E2 component (dihydrolipoamide succinyltransferase): Ssed_2813.
  L-Glutamate <=> 2-Oxoglutarate. 2 L-Glutamate + NADP+ <=> L-Glutamine + 2-Oxoglutarate + NADPH + H+ (R00114, EC 1.4.1.13). Catalysed by glutamate synthase (NADPH) large chain: Ssed_1126; glutamate synthase (NADPH) small chain: Ssed_1125.
  L-Glutamate <=> L-Glutamyl 5-phosphate. ATP + L-Glutamate <=> ADP + L-Glutamyl 5-phosphate (R00239, EC 2.7.2.11). Catalysed by glutamate 5-kinase: Ssed_3416.
  L-Glutamate <=> N-Acetyl-L-glutamate. Acetyl-CoA + L-Glutamate <=> CoA + N-Acetyl-L-glutamate (R00259, EC 2.3.1.1). Catalysed by amino-acid N-acetyltransferase: Ssed_0388.
  N-Acetyl-L-glutamate <=> N-Acetyl-L-glutamate 5-phosphate. ATP + N-Acetyl-L-glutamate <=> ADP + N-Acetyl-L-glutamate 5-phosphate (R02649, EC 2.7.2.8). Catalysed by acetylglutamate kinase: Ssed_4275.
  Uroporphyrinogen I <=> Coproporphyrinogen I. Uroporphyrinogen I <=> Coproporphyrinogen I + 4 CO2 (R04972, EC 4.1.1.37). Catalysed by uroporphyrinogen decarboxylase: Ssed_0440.
  Heme <=> Heme O. Heme + H2O + trans,trans-Farnesyl diphosphate <=> Heme O + Diphosphate (R07411, EC 2.5.1.141). Catalysed by heme o synthase: Ssed_0190.
  Heme O <=> Heme A. Heme O + H2O + 2 Acceptor <=> Heme A + 2 Reduced acceptor (R07412, EC 1.17.99.9). Catalysed by heme a synthase: Ssed_0191.
  3-Phospho-D-glycerate <=> 3-Phospho-D-glyceroyl phosphate. ATP + 3-Phospho-D-glycerate <=> ADP + 3-Phospho-D-glyceroyl phosphate (R01512, EC 2.7.2.3). Catalysed by phosphoglycerate kinase: Ssed_0876.
  3-Phospho-D-glycerate <=> 3-Phosphonooxypyruvate. 3-Phospho-D-glycerate + NAD+ <=> 3-Phosphonooxypyruvate + NADH + H+ (R01513, EC 1.1.1.95). Catalysed by D-3-phosphoglycerate dehydrogenase / 2-oxoglutarate reductase: Ssed_3947.
  L-Serine <=> Pyruvate. L-Serine <=> Pyruvate + Ammonia (R00220, EC 4.3.1.17, 4.3.1.19). Catalysed by L-serine dehydratase: Ssed_0859, Ssed_2838; threonine dehydratase: Ssed_4161.
  L-Serine <=> O-Phospho-L-serine. O-Phospho-L-serine + H2O <=> L-Serine + Orthophosphate (R00582, EC 3.1.3.3). Catalysed by phosphoserine phosphatase: Ssed_3373.
  O-Phospho-L-serine <=> 3-Phosphonooxypyruvate. O-Phospho-L-serine + 2-Oxoglutarate <=> 3-Phosphonooxypyruvate + L-Glutamate (R04173, EC 2.6.1.52). Catalysed by phosphoserine aminotransferase: Ssed_2302.
  L-Cystathionine <=> L-Homocysteine. L-Cystathionine + H2O <=> L-Homocysteine + Ammonia + Pyruvate (R01286, EC 4.4.1.13). Catalysed by cysteine-S-conjugate beta-lyase: Ssed_2496.
  L-Homocysteine <=> L-Methionine. 5-Methyltetrahydrofolate + L-Homocysteine <=> Tetrahydrofolate + L-Methionine (R00946, EC 2.1.1.13). Catalysed by 5-methyltetrahydrofolate--homocysteine methyltransferase: Ssed_3739.
  2-(2'-Methylthio)ethylmalic acid <=> 3-(2'-Methylthio)ethylmalic acid (R08620, EC 4.2.1.170). Catalysed by 3-isopropylmalate/(R)-2-methylmalate dehydratase large subunit: Ssed_0395.
  2-Oxo-5-methylthiopentanoic acid <=> Homomethionine. 2-Oxo-5-methylthiopentanoic acid + L-Amino acid <=> Homomethionine + 2-Oxo acid (R08622, EC 2.6.1.-). Catalysed by branched-chain amino acid aminotransferase: Ssed_4163, Ssed_4176.
  L-Homocysteine <=> L-Methionine. 5-Methyltetrahydropteroyltri-L-glutamate + L-Homocysteine <=> Tetrahydropteroyltri-L-glutamate + L-Methionine (R04405, EC 2.1.1.14). Catalysed by 5-methyltetrahydropteroyltriglutamate--homocysteine methyltransferase: Ssed_3555.
  D-Glycerate <=> 2-Phospho-D-glycerate. D-Glycerate + ATP <=> 2-Phospho-D-glycerate + ADP (R08572, EC 2.7.1.165). Catalysed by glycerate 2-kinase: Ssed_2779.
  2-Phospho-D-glycerate <=> Phosphoenolpyruvate. 2-Phospho-D-glycerate <=> Phosphoenolpyruvate + H2O (R00658, EC 4.2.1.11). Catalysed by enolase 1/2/3: Ssed_1290.
  2-Phospho-D-glycerate <=> 3-Phospho-D-glycerate (R01518, EC 5.4.2.12). Catalysed by 2,3-bisphosphoglycerate-independent phosphoglycerate mutase: Ssed_4470.
  Ammonia <=> L-Glutamine. L-Glutamine + H2O <=> L-Glutamate + Ammonia (R00256, EC 3.5.1.2, 6.3.5.5). Catalysed by glutaminase: Ssed_1222; carbamoyl-phosphate synthase large subunit: Ssed_3403; carbamoyl-phosphate synthase small subunit: Ssed_3404.
  L-Proline <=> (S)-1-Pyrroline-5-carboxylate. L-Proline + NAD+ <=> (S)-1-Pyrroline-5-carboxylate + NADH + H+ (R01248, EC 1.5.1.2). Catalysed by pyrroline-5-carboxylate reductase: Ssed_1231.
  L-Proline <=> (S)-1-Pyrroline-5-carboxylate. L-Proline + NADP+ <=> (S)-1-Pyrroline-5-carboxylate + NADPH + H+ (R01251, EC 1.5.1.2). Catalysed by pyrroline-5-carboxylate reductase: Ssed_1231.
  L-Proline <=> (S)-1-Pyrroline-5-carboxylate. L-Proline + Quinone <=> (S)-1-Pyrroline-5-carboxylate + Hydroquinone (R01253, EC 1.5.5.2). Catalysed by RHH-type transcriptional regulator, proline utilization regulon repressor / proline dehydrogenase / delta 1-pyrroline-5-carboxylate dehydrogenase: Ssed_3846.
  ATP + Glycerol <=> ADP + sn-Glycerol 3-phosphate (R00847, EC 2.7.1.30). Catalysed by glycerol kinase: Ssed_0399.
  Links Triacylglycerol and 1,2-Diacyl-sn-glycerol. Triacylglycerol + H2O <=> 1,2-Diacyl-sn-glycerol + Fatty acid (R02250, EC 3.1.1.3). Catalysed by triacylglycerol lipase: Ssed_0705.
  CDP-diacylglycerol <=> Phosphatidylserine. CDP-diacylglycerol + L-Serine <=> CMP + Phosphatidylserine (R01800, EC 2.7.8.8). Catalysed by CDP-diacylglycerol---serine O-phosphatidyltransferase: Ssed_2288; CDP-diacylglycerol---serine O-phosphatidyltransferase: Ssed_3495.
  Phosphatidylserine <=> Phosphatidylethanolamine. Phosphatidylserine <=> Phosphatidylethanolamine + CO2 (R02055, EC 4.1.1.65). Catalysed by phosphatidylserine decarboxylase: Ssed_0788.
